One subsystem of 1095769.4 (emmamglass/ProbioticsAndWomensHealth), a genome-scale metabolic model of Noviherbaspirillum massiliense JC206: 9 reactions and 28 genes.
The model file names no subsystems; reactions are grouped by the subsystem or pathway that their identifiers have in BiGG, VMH, KEGG or MetaCyc, so a group may be only a fragment of its pathway.
The model names genes by KEGG entries, such as nok:FAY22_19825. These are probably homologs, not this organism's own genes.

1. 3-Hydroxypropionyl-CoA hydro-lyase, EC 4.2.1.116, 4.2.1.17
   3-Hydroxypropanoyl-CoA <-> H2O + Acrylyl-CoA  (cytosol)
   Genes: nok:FAY22_19825 or nok:FAY22_21280 or masw:AM586_13350 or rhf:EUB48_11275 or dex:HWD60_13890 or magx:XM1_1692 or sthr:BXT84_12400

2. Propanoyl-Coa:(Acceptor) 2,3-Oxidoreductase, EC 1.3.99.3
   Acrylyl-CoA + FADH2 -> Propionyl-CoA + FAD  (cytosol)
   Genes: buz:AYM40_25665 or rpa:RPA0816 or nok:FAY22_17140 or masz:C9I28_03135 or fre:Franean1_4497 or jag:GJA_2070 or drg:H9K76_07355 or hyn:F9K07_22795 or bpt:Bpet2270 or pla:Plav_0775 or nok:FAY22_02340 or ssyi:EKG83_38185

3. 3-Oxopropanoate:NAD+ oxidoreductase (decarboxylating,, EC 1.2.1.18, 1.2.1.27
   3-Oxopropanoate + NAD + CoA <-> NADH + CO2 + Acetyl-CoA  (cytosol)
   Genes: jaj:EKL02_01150

4. 3-Oxopropanoate:NADP+ oxidoreductase (decarboxylating,, EC 1.2.1.18
   NADP + CoA + 3-Oxopropanoate <-> NADPH + CO2 + Acetyl-CoA  (cytosol)
   Genes: jaj:EKL02_01150

5. 3-aminopropanal:NAD+ oxidoreductase, EC 1.2.1.-, 1.2.1.19, 1.2.1.3
   3-Aminopropanal + H2O + NAD <-> NADH + 2 H+ + beta-Alanine  (cytosol)
   Genes: bxe:Bxe_A0172 or masy:DPH57_24730 or ctt:CtCNB1_3907 or sld:T261_0279

6. Pantoate:Beta-Alanine Ligase (Amp-Forming), EC 6.3.2.1
   beta-Alanine + ATP + Pantoate -> PAN + PPi + AMP + 2 H+  (cytosol)
   Genes: nok:FAY22_10965

7. Beta-Alanine--Pyruvate Aminotransferase, EC 2.6.1.18
   L-Alanine + 3-Oxopropanoate <-> Pyruvate + beta-Alanine  (cytosol)
   Genes: nok:FAY22_03070

8. L-Aspartate 1-Carboxy-Lyase (Beta-Alanine-Forming), EC 4.1.1.11, 4.1.1.15
   L-Aspartate + H+ -> beta-Alanine + CO2  (cytosol)
   Genes: nok:FAY22_00045

9. Malonyl-CoA Decarboxylase, EC 4.1.1.9
   H+ + Malonyl-CoA -> CO2 + Acetyl-CoA  (cytosol)
   Genes: sme:SMa0151

Genes: buz:AYM40_25665, rpa:RPA0816, nok:FAY22_17140, masz:C9I28_03135, fre:Franean1_4497, jag:GJA_2070, drg:H9K76_07355, hyn:F9K07_22795, bpt:Bpet2270, pla:Plav_0775, nok:FAY22_02340, ssyi:EKG83_38185, nok:FAY22_19825, nok:FAY22_21280, masw:AM586_13350, rhf:EUB48_11275, dex:HWD60_13890, magx:XM1_1692, sthr:BXT84_12400, jaj:EKL02_01150, nok:FAY22_10965, bxe:Bxe_A0172, masy:DPH57_24730, ctt:CtCNB1_3907, sld:T261_0279, nok:FAY22_00045, nok:FAY22_03070, sme:SMa0151

Subsystem: beta-Alanine metabolism